Leukotriene metabolism in Homo sapiens
Subsystem of blankName (QuantitativeBiology/ai-hackathon-humangem), a genome-scale metabolic model of Homo sapiens. It holds 170 reactions and 199 genes.

- H+ + leukotriene C4 → 5-L-gamma-glutamyl + LTD4 in the extracellular. MAR01084 (EC 2.3.2.2), encoded by GGT5 or GGT1 or GGTLC2 or GGT7 or GGTLC1 or GGT6. PMID 6122208.
- H2O + LTD4 → glycine + leukotriene E4 in the extracellular. MAR01085 (EC 3.4.13.19), encoded by DPEP1 or DPEP3 or DPEP2. PMID 3563417, 6293969.
- CoA + H+ + N-acetyl-LTE4 ⇌ acetyl-CoA + leukotriene E4 in the cytosol. MAR01088 (EC 2.3.1.-), encoded by ZDHHC6 or HHAT or LPCAT2 or NAT14 or SH3GLB1 or ZDHHC8 or PNPLA3 or NAA10 or PORCN or ZDHHC15 or PLA2G15 or ZDHHC2 or YKT6 or NAT9 or NAA40 or LPCAT3 or NAA50 or NAA60 or LPGAT1 or MBOAT7 or PLAAT2 or NAT10 or ZDHHC4 or ESCO1 or MBOAT2 or NAT8 or LPCAT1 or ZDHHC7 or ZDHHC5 or ZDHHC1 or ZDHHC12 or ZDHHC3 or ZDHHC19 or NAT16 or ZDHHC16 or ESCO2 or MBOAT1 or LCLAT1 or NAA20 or ZDHHC24 or ZDHHC14 or ZDHHC21 or LPCAT4 or ZDHHC13 or ZDHHC22 or MBOAT4 or ZDHHC20 or DGAT2L6 or ZDHHC23 or SATL1 or ZDHHC17 or ZDHHC9 or ZDHHC11 or GLYATL3 or ZDHHC18 or ZDHHC11B or NAA80. PMID 9870464, 9755286, 10833489, 9526099.
- H+ + leukotriene E4 → 11-trans-LTE4 in the cytosol. MAR01087, no gene assigned.
- CoA + H+ + N-acetyl-LTE4 ⇌ acetyl-CoA + leukotriene E4 in the nucleus. MAR01091 (EC 2.3.1.-), encoded by ZDHHC6 or HHAT or LPCAT2 or NAT14 or SH3GLB1 or ZDHHC8 or PNPLA3 or NAA10 or PORCN or ZDHHC15 or PLA2G15 or ZDHHC2 or YKT6 or NAT9 or NAA40 or LPCAT3 or NAA50 or NAA60 or LPGAT1 or MBOAT7 or PLAAT2 or NAT10 or ZDHHC4 or ESCO1 or MBOAT2 or NAT8 or LPCAT1 or ZDHHC7 or ZDHHC5 or ZDHHC1 or ZDHHC12 or ZDHHC3 or ZDHHC19 or NAT16 or ZDHHC16 or ESCO2 or MBOAT1 or LCLAT1 or NAA20 or ZDHHC24 or ZDHHC14 or ZDHHC21 or LPCAT4 or ZDHHC13 or ZDHHC22 or MBOAT4 or ZDHHC20 or DGAT2L6 or ZDHHC23 or SATL1 or ZDHHC17 or ZDHHC9 or ZDHHC11 or GLYATL3 or ZDHHC18 or ZDHHC11B or NAA80. PMID 9870464, 9755286, 10833489, 9526099.
- 5,6-epoxytetraene + H2O + NADP+ ⇌ H+ + leukotriene A4 + NADPH + O2 in the cytosol. MAR01093 (EC 1.13.11.31, 1.13.11.34), encoded by ALOX5 or ALOX12. PMID 10224163, 9870464, 11323741.
- H2O + leukotriene A4 → leukotriene B4 in the cytosol. (7E,9E,11Z,14Z)-(5S,6S)-5,6-Epoxyicosa-7,9,11,14-tetraenoate hydrolase (EC 3.3.2.6, 3.4.11.6), encoded by LTA4H or RNPEP. PMID 6490615, 2995393.
- leukotriene B4 + NAD+ → 12-keto-LTB4 + H+ + NADH in the cytosol. MAR01100 (EC 1.1.1.184), encoded by DHRS4 or CBR1 or CBR3. PMID 9862787, 11368003, 9799565.
- 12-keto-LTB4 + H+ + NADPH + O2 → 12-oxo-20-hydroxy-LTB4 + H2O + NADP+ in the cytosol. MAR01107 (EC 1.14.13.30), encoded by CYP4F11 or CYP4F22 or CYP4F2 or CYP4F8 or CYP4F3. PMID 9799565, 9862787, 11368003.
- 12-oxo-20-hydroxy-LTB4 + H+ + NADPH + O2 → 12-oxo-20-dihydroxy-LTB4 + H2O + NADP+ in the cytosol. MAR01109 (EC 1.14.13.30), encoded by CYP4F11 or CYP4F22 or CYP4F2 or CYP4F8 or CYP4F3. PMID 9799565, 9862787, 11368003.
- 12-oxo-20-dihydroxy-LTB4 + H+ + NADPH + O2 → 12-oxo-20-trihydroxy-LTB4 + H2O + NADP+ in the cytosol. MAR01111 (EC 1.14.13.30), encoded by CYP4F11 or CYP4F22 or CYP4F2 or CYP4F8 or CYP4F3. PMID 9799565, 9862787, 11368003.
- 12-oxo-20-carboxy-LTB4 + H+ + H2O ⇌ 12-oxo-20-trihydroxy-LTB4 in the cytosol. MAR01114, no gene assigned. PMID 9799565, 9862787, 11368003.
- 12,20-dioxo-LTB4 + H2O ⇌ 12-oxo-20-dihydroxy-LTB4 in the cytosol. MAR01113, no gene assigned. PMID 9799565, 9862787, 11368003.
- 12-keto-LTB4 + GSH ⇌ 12-oxo-c-LTB3 in the cytosol. MAR01119 (EC 2.5.1.18), encoded by MGST1 or GSTO2 or GSTP1 or MGST2 or GSTZ1 or GSTT2B or GSTM1 or GSTM5 or GSTM3 or MGST3 or PTGES or GSTO1 or HPGDS or GSTM4 or GSTA4 or GSTA3 or GSTA5 or GSTK1 or GSTM2 or GSTA1 or GSTA2. PMID 8244977.
- 10,11-dihydro-12R-hydroxy-LTC4 + NADP+ ⇌ 12-oxo-c-LTB3 + H+ + NADPH in the cytosol. MAR01123 (EC 1.1.1.184), encoded by DHRS4 or CBR1 or CBR3. PMID 8244977.
- 12-keto-LTB4 + H+ + NADH → 10,11-dihydro-12-oxo-LTB4 + NAD+ in the cytosol. MAR01228 (EC 1.3.1.-), encoded by PTGR1 or HSD17B12 or TECRL. PMID 9862787, 8244977.
- 10,11-dihydro-12-oxo-LTB4 + H+ + NADPH → 10,11-dihydro-LTB4 + NADP+ in the cytosol. MAR01231 (EC 1.1.1.184), encoded by DHRS4 or CBR1 or CBR3. PMID 9862787, 8244977.
- 10,11-dihydro-LTB4 + H+ + NADPH + O2 → 20-OH-10,11-dihydro-LTB4 + H2O + NADP+ in the cytosol. MAR01234 (EC 1.14.13.30), encoded by CYP4F11 or CYP4F22 or CYP4F2 or CYP4F8 or CYP4F3. PMID 9862787, 8244977.
- 20-OH-10,11-dihydro-LTB4 + H+ + NADPH + O2 → 10,11-dihydro-20-dihydroxy-LTB4 + H2O + NADP+ in the cytosol. MAR01236 (EC 1.14.13.30), encoded by CYP4F11 or CYP4F22 or CYP4F2 or CYP4F8 or CYP4F3. PMID 9862787, 8244977.
- 10,11-dihydro-20-dihydroxy-LTB4 + H+ + NADPH + O2 → 10,11-dihydro-20-trihydroxy-LTB4 + H2O + NADP+ in the cytosol. MAR01238 (EC 1.14.13.30), encoded by CYP4F11 or CYP4F22 or CYP4F2 or CYP4F8 or CYP4F3. PMID 9862787, 8244977.
- 10,11-dihydro-20-trihydroxy-LTB4 ⇌ 20-COOH-10,11-dihydro-LTB4 + H+ + H2O in the cytosol. MAR01241, no gene assigned.
- 20-COOH-10,11-dihydro-LTB4 + NADP+ → 20-COOH-LTB4 + H+ + NADPH in the cytosol. MAR01244 (EC 1.1.1.184), encoded by DHRS4 or CBR1 or CBR3. PMID 9862787, 8847485.
- 20-COOH-LTB4 + 2 H+ + NADH ⇌ 20-oxo-LTB4 + H2O + NAD+ in the cytosol. MAR01132 (EC 1.2.1.3), encoded by ALDH3A2 or ALDH2 or ALDH1B1 or ALDH9A1 or ALDH7A1. PMID 9799565, 9862787, 11368003.
- 20-OH-LTB4 + NAD+ ⇌ 20-oxo-LTB4 + H+ + NADH in the cytosol. MAR01129 (EC 1.1.1.1), encoded by ADHFE1 or ADH6 or ADH1A or ADH7 or ADH1B or ADH5 or ADH4 or ADH1C. PMID 9862787, 11368003, 9799565.
- 20-COOH-LTB4 + ATP + CoA → 20-CoA-20-oxo-LTB4 + AMP + PPi in the cytosol. MAR01248 (EC 6.2.1.3), encoded by ACSL4 or ACSBG1 or ACSL3 or ACSBG2 or SLC27A2 or ACSL1 or ACSL6 or ACSL5. PMID 9784915.
- 10,11-dihydro-LTB4 + ATP + CoA → 10,11-dihydro-LTB4-CoA + AMP + PPi in the cytosol. MAR01263 (EC 6.2.1.3), encoded by ACSL4 or ACSBG1 or ACSL3 or ACSBG2 or SLC27A2 or ACSL1 or ACSL6 or ACSL5. PMID 9784915.
- 10,11-dihydro-12-epi-LTB4 ⇌ 10,11-dihydro-LTB4 in the cytosol. MAR01285, no gene assigned. PMID 9862787, 8244977.
- 10,11-dihydro-12-epi-LTB4 + NADP+ ⇌ 10,11-dihydro-12-oxo-LTB4 + H+ + NADPH in the cytosol. MAR01280 (EC 1.1.1.184), encoded by DHRS4 or CBR1 or CBR3.
- H+ + leukotriene B4 + NADPH + O2 → 20-OH-LTB4 + H2O + NADP+ in the cytosol. (6Z,8E,10E,14Z)-(5S,12R)-5,12-dihydroxyicosa-6,8,10,14-tetraenoate,[reduced NADPH---hemoprotein reductase]:oxygen oxidoreductase (20-hydroxylating) (EC 1.14.13.30), encoded by CYP4F11 or CYP4F22 or CYP4F2 or CYP4F8 or CYP4F3.
- 20-OH-LTB4 + H+ + NADPH + O2 → 20-dihydroxy-LTB4 + H2O + NADP+ in the cytosol. (6Z,8E,10E,14Z)-(5S,12R)-5,12-dihydroxyicosa-6,8,10,14-tetraenoate,[reduced NADPH---hemoprotein reductase]:oxygen oxidoreductase (20-hydroxylating) (EC 1.14.13.30), encoded by CYP4F11 or CYP4F22 or CYP4F2 or CYP4F8 or CYP4F3. PMID 9799565, 9862787, 11368003.
- 20-dihydroxy-LTB4 + H+ + NADPH + O2 → 20-trihydroxy-LTB4 + H2O + NADP+ in the cytosol. MAR01139 (EC 1.14.13.30), encoded by CYP4F11 or CYP4F22 or CYP4F2 or CYP4F8 or CYP4F3. PMID 9799565, 9862787, 11368003.
- GSH + leukotriene A4 → leukotriene C4 in the cytosol. (7E,9E,11Z,14Z)-(5S,6S)-5,6-Epoxyicosa-7,9,11,14-tetraenoate:glutathione leukotriene-transferase (epoxide-ring-opening) (EC 4.4.1.20), encoded by LTC4S. PMID 8052639, 7937884.
- H2O + leukotriene C4 → glutamate + LTD4 in the cytosol. leukotriene-C4 hydrolase (EC 2.3.2.2), encoded by GGT5 or GGT1 or GGTLC2 or GGT7 or GGT6 or GGTLC3. PMID 1968061.
- H2O + leukotriene A4 → 12-epi-LTB4 in the cytosol. MAR01092, no gene assigned.
- H+ + leukotriene A4 + NADPH + O2 → 5,6-epoxytetraene + H2O + NADP+ in the nucleus. MAR01096 (EC 1.13.11.31, 1.13.11.34), encoded by ALOX5 or ALOX12. PMID 10224163, 9870464, 11323741.
- 13,14-dihydro-15-oxo-lipoxin A4 + NADP+ ⇌ 15-oxo-lipoxin A4 + H+ + NADPH in the cytosol. MAR01098 (EC 1.1.1.-), encoded by HSD17B14 or HSD3B7 or DHRS2 or HTATIP2 or RDH10 or MDH1B or RDH12 or CBR4 or CTBP1 or RDH13 or BDH2 or HSD11B1L or SDR9C7 or SDR16C5 or HSD11B2 or SDR42E2 or SDR42E1 or WWOX or AKR1C1 or ADH5 or AKR1B10 or HSD17B11 or AKR1C4 or HSD17B8 or AKR1B15 or RDH14. PMID 10837478.
- 15-oxo-lipoxin A4 + H+ + NADH ⇌ lipoxin A4 + NAD+ in the cytosol. MAR01097 (EC 1.1.1.141), encoded by HPGD.
- 13,14-dihydro-15-oxo-lipoxin A4 + H+ + NADPH ⇌ 13,14-dihydro-lipoxin A4 + NADP+ in the cytosol. MAR01099 (EC 1.1.1.141), encoded by HPGD.
- leukotriene B4 + NAD+ → 12-keto-LTB4 + H+ + NADH in the mitochondria. MAR01101 (EC 1.1.1.184), encoded by DHRS4 or CBR1 or CBR3. PMID 9862787, 11368003, 9799565.
- 12-keto-LTB4 + GSH ⇌ 12-oxo-c-LTB3 in the mitochondria. MAR01120 (EC 2.5.1.18), encoded by MGST1 or GSTO2 or GSTP1 or MGST2 or GSTZ1 or GSTT2B or GSTM1 or GSTM5 or GSTM3 or MGST3 or PTGES or GSTO1 or HPGDS or GSTM4 or GSTA4 or GSTA3 or GSTA5 or GSTK1 or GSTM2 or GSTA1 or GSTA2. PMID 8244977.
- 10,11-dihydro-12R-hydroxy-LTC4 + NADP+ ⇌ 12-oxo-c-LTB3 + H+ + NADPH in the mitochondria. MAR01124 (EC 1.1.1.184), encoded by DHRS4 or CBR1 or CBR3. PMID 8244977.
- 12-keto-LTB4 + H+ + NADH → 10,11-dihydro-12-oxo-LTB4 + NAD+ in the mitochondria. MAR01229 (EC 1.3.1.-), encoded by PTGR1 or HSD17B12 or TECRL. PMID 9862787, 8244977.
- 10,11-dihydro-12-oxo-LTB4 + H+ + NADPH → 10,11-dihydro-LTB4 + NADP+ in the mitochondria. MAR01232 (EC 1.1.1.184), encoded by DHRS4 or CBR1 or CBR3. PMID 9862787, 8244977.
- 10,11-dihydro-LTB4 + ATP + CoA → 10,11-dihydro-LTB4-CoA + AMP + PPi in the mitochondria. MAR01264 (EC 6.2.1.3), encoded by ACSL4 or ACSBG1 or ACSL3 or ACSBG2 or SLC27A2 or ACSL1 or ACSL6 or ACSL5. PMID 9784915.
- 10,11-dihydro-LTB4-CoA + O2 → 5(S),12(R)-dihydroxy-eicosa-2,8-trans-6,14-cis-tetraenoyl-CoA + H2O2 in the mitochondria. MAR01270 (EC 1.3.3.6), encoded by ACOX3 or ACOX1. PMID 11368003, 9862787.
- 5(S),12(R)-dihydroxy-eicosa-2,8-trans-6,14-cis-tetraenoyl-CoA + H2O → 3(S),5(S),12(R)-trihydroxy-eicosa-8-trans-6,14-cis-trienoyl-CoA in the mitochondria. MAR01272 (EC 4.2.1.17), encoded by HADHA. PMID 11368003, 9862787.
- 3(S),5(S),12(R)-trihydroxy-eicosa-8-trans-6,14-cis-trienoyl-CoA + NAD+ → 3-oxo-5(S),12(R)-dihydroxy-eicosa-8-trans-6,14-cis-trienoyl-CoA + H+ + NADH in the mitochondria. MAR01274 (EC 1.1.1.35, 1.1.1.211), encoded by HSD17B10 and HADHA and HADH. PMID 11368003, 9862787.
- 3-oxo-5(S),12(R)-dihydroxy-eicosa-8-trans-6,14-cis-trienoyl-CoA + CoA → 3(S),10(R)-OH-octadeca-6-trans-4,12-cis-trienoyl-CoA + acetyl-CoA in the mitochondria. MAR01276 (EC 2.3.1.16, 1.1.1.211), encoded by HADHA and HADHB and ACAA2. PMID 9862787, 11368003.
- 3(S),10(R)-OH-octadeca-6-trans-4,12-cis-trienoyl-CoA + H2O → 3(S),10(R)-OH-octadeca-6-trans-4,12-cis-trienoate + CoA + H+ in the mitochondria. MAR01278 (EC 3.1.2.2), encoded by ACOT7 or ACOT2 or BAAT or ACOT4 or ACOT1 or ACOT6. PMID 11673457.
- 10,11-dihydro-12-epi-LTB4 + NADP+ ⇌ 10,11-dihydro-12-oxo-LTB4 + H+ + NADPH in the mitochondria. MAR01281 (EC 1.1.1.184), encoded by DHRS4 or CBR1 or CBR3.
- leukotriene B4 + NADP+ → 12-keto-LTB4 + H+ + NADPH in the mitochondria. MAR01102 (EC 1.1.1.184), encoded by DHRS4 or CBR1 or CBR3. PMID 7929234, 1326548.
- leukotriene B4 + NAD+ → 12-keto-LTB4 + H+ + NADH in the endoplasmic reticulum. MAR01103 (EC 1.1.1.184), encoded by DHRS4 or CBR1 or CBR3. PMID 9862787, 11368003, 9799565.
- 12-keto-LTB4 + H+ + NADPH + O2 → 12-oxo-20-hydroxy-LTB4 + H2O + NADP+ in the endoplasmic reticulum. MAR01108 (EC 1.14.13.30), encoded by CYP4F11 or CYP4F22 or CYP4F2 or CYP4F8 or CYP4F3. PMID 9799565, 9862787, 11368003.
- 12-oxo-20-hydroxy-LTB4 + H+ + NADPH + O2 → 12-oxo-20-dihydroxy-LTB4 + H2O + NADP+ in the endoplasmic reticulum. MAR01110 (EC 1.14.13.30), encoded by CYP4F11 or CYP4F22 or CYP4F2 or CYP4F8 or CYP4F3. PMID 9799565, 9862787, 11368003.
- 12-oxo-20-dihydroxy-LTB4 + H+ + NADPH + O2 → 12-oxo-20-trihydroxy-LTB4 + H2O + NADP+ in the endoplasmic reticulum. MAR01112 (EC 1.14.13.30), encoded by CYP4F11 or CYP4F22 or CYP4F2 or CYP4F8 or CYP4F3. PMID 9799565, 9862787, 11368003.
- 12-oxo-20-carboxy-LTB4 + H+ + H2O ⇌ 12-oxo-20-trihydroxy-LTB4 in the endoplasmic reticulum. MAR01115, no gene assigned. PMID 9799565, 9862787, 11368003.
- 12-keto-LTB4 + GSH ⇌ 12-oxo-c-LTB3 in the endoplasmic reticulum. MAR01121 (EC 2.5.1.18), encoded by MGST1 or GSTO2 or GSTP1 or MGST2 or GSTZ1 or GSTT2B or GSTM1 or GSTM5 or GSTM3 or MGST3 or PTGES or GSTO1 or HPGDS or GSTM4 or GSTA4 or GSTA3 or GSTA5 or GSTK1 or GSTM2 or GSTA1 or GSTA2. PMID 8244977.
- leukotriene B4 + NADP+ → 12-keto-LTB4 + H+ + NADPH in the peroxisome. MAR01105 (EC 1.1.1.184), encoded by DHRS4 or CBR1 or CBR3. PMID 7929234, 1326548.
- 12-keto-LTB4 + GSH ⇌ 12-oxo-c-LTB3 in the peroxisome. MAR01122 (EC 2.5.1.18), encoded by MGST1 or GSTO2 or GSTP1 or MGST2 or GSTZ1 or GSTT2B or GSTM1 or GSTM5 or GSTM3 or MGST3 or PTGES or GSTO1 or HPGDS or GSTM4 or GSTA4 or GSTA3 or GSTA5 or GSTK1 or GSTM2 or GSTA1 or GSTA2. PMID 8244977.
- 10,11-dihydro-12R-hydroxy-LTC4 + NADP+ ⇌ 12-oxo-c-LTB3 + H+ + NADPH in the peroxisome. MAR01125 (EC 1.1.1.184), encoded by DHRS4 or CBR1 or CBR3. PMID 8244977.
- 12-keto-LTB4 + H+ + NADH → 10,11-dihydro-12-oxo-LTB4 + NAD+ in the peroxisome. MAR01230 (EC 1.3.1.-), encoded by PTGR1 or HSD17B12 or TECRL. PMID 9862787, 8244977.
- 10,11-dihydro-12-oxo-LTB4 + H+ + NADPH → 10,11-dihydro-LTB4 + NADP+ in the peroxisome. MAR01233 (EC 1.1.1.184), encoded by DHRS4 or CBR1 or CBR3. PMID 9862787, 8244977.
- 10,11-dihydro-LTB4 + ATP + CoA → 10,11-dihydro-LTB4-CoA + AMP + PPi in the peroxisome. MAR01266 (EC 6.2.1.3), encoded by ACSL4 or ACSBG1 or ACSL3 or ACSBG2 or SLC27A2 or ACSL1 or ACSL6 or ACSL5. PMID 9784915.
- 10,11-dihydro-LTB4-CoA + FAD → 5(S),12(R)-dihydroxy-eicosa-2,8-trans-6,14-cis-tetraenoyl-CoA + FADH2 in the peroxisome. MAR01271 (EC 1.3.3.6), encoded by ACOX3 or ACOX1. PMID 11368003, 9862787.
- 5(S),12(R)-dihydroxy-eicosa-2,8-trans-6,14-cis-tetraenoyl-CoA + H2O → 3(S),5(S),12(R)-trihydroxy-eicosa-8-trans-6,14-cis-trienoyl-CoA in the peroxisome. MAR01273 (EC 4.2.1.17), encoded by HADHA and EHHADH and ECI1 and ECI2. PMID 11368003, 9862787.
- 3(S),5(S),12(R)-trihydroxy-eicosa-8-trans-6,14-cis-trienoyl-CoA + NAD+ → 3-oxo-5(S),12(R)-dihydroxy-eicosa-8-trans-6,14-cis-trienoyl-CoA + H+ + NADH in the peroxisome. MAR01275 (EC 1.1.1.35, 1.1.1.211), encoded by ACAA1 and EHHADH and HSD17B4. PMID 11368003, 9862787.
- 3-oxo-5(S),12(R)-dihydroxy-eicosa-8-trans-6,14-cis-trienoyl-CoA + CoA → 3(S),10(R)-OH-octadeca-6-trans-4,12-cis-trienoyl-CoA + acetyl-CoA in the peroxisome. MAR01277 (EC 2.3.1.16), encoded by ACAA1 and MYO5B. PMID 9862787, 11368003.
- 3(S),10(R)-OH-octadeca-6-trans-4,12-cis-trienoyl-CoA + H2O → 3(S),10(R)-OH-octadeca-6-trans-4,12-cis-trienoate + CoA + H+ in the peroxisome. MAR01279 (EC 3.1.2.2), encoded by ACOT7 or ACOT2 or BAAT or ACOT4 or ACOT1 or ACOT6. PMID 11673457.
- 10,11-dihydro-12-epi-LTB4 + NADP+ ⇌ 10,11-dihydro-12-oxo-LTB4 + H+ + NADPH in the peroxisome. MAR01282 (EC 1.1.1.184), encoded by DHRS4 or CBR1 or CBR3.
- leukotriene B4 + NAD+ → 12-keto-LTB4 + H+ + NADH in the peroxisome. MAR01106 (EC 1.1.1.184), encoded by DHRS4 or CBR1 or CBR3. PMID 9862787, 11368003, 9799565.
- 12-oxo-10,11-dihydro-20-COOH-LTB4 + NADP+ ⇌ 12-oxo-20-carboxy-LTB4 + H+ + NADPH in the cytosol. MAR01116 (EC 1.1.1.184), encoded by DHRS4 or CBR1 or CBR3. PMID 8244977, 9862787.
- 12-oxo-10,11-dihydro-20-COOH-LTB4 + NADP+ ⇌ 12-oxo-20-carboxy-LTB4 + H+ + NADPH in the endoplasmic reticulum. MAR01117 (EC 1.1.1.184), encoded by DHRS4 or CBR1 or CBR3. PMID 8244977, 9862787.
- H+ + leukotriene B4 + NADPH + O2 → 20-OH-LTB4 + H2O + NADP+ in the mitochondria. (6Z,8E,10E,14Z)-(5S,12R)-5,12-dihydroxyicosa-6,8,10,14-tetraenoate,[reduced NADPH---hemoprotein reductase]:oxygen oxidoreductase (20-hydroxylating) (EC 1.14.13.30), encoded by CYP4F11 or CYP4F22 or CYP4F2 or CYP4F8 or CYP4F3.
- 20-OH-LTB4 + NAD+ ⇌ 20-oxo-LTB4 + H+ + NADH in the mitochondria. MAR01130 (EC 1.1.1.1), encoded by ADHFE1 or ADH6 or ADH1A or ADH7 or ADH1B or ADH5 or ADH4 or ADH1C. PMID 9862787, 11368003, 9799565.
- 20-COOH-LTB4 + 2 H+ + NADH ⇌ 20-oxo-LTB4 + H2O + NAD+ in the mitochondria. MAR01133 (EC 1.2.1.3), encoded by ALDH3A2 or ALDH2 or ALDH1B1 or ALDH9A1 or ALDH7A1. PMID 9799565, 9862787, 11368003.
- H+ + leukotriene B4 + NADPH + O2 → 20-OH-LTB4 + H2O + NADP+ in the endoplasmic reticulum. (6Z,8E,10E,14Z)-(5S,12R)-5,12-dihydroxyicosa-6,8,10,14-tetraenoate,[reduced NADPH---hemoprotein reductase]:oxygen oxidoreductase (20-hydroxylating) (EC 1.14.13.30), encoded by CYP4F11 or CYP4F22 or CYP4F2 or CYP4F8 or CYP4F3.
- 20-OH-LTB4 + NAD+ ⇌ 20-oxo-LTB4 + H+ + NADH in the endoplasmic reticulum. MAR01131 (EC 1.1.1.1), encoded by ADHFE1 or ADH6 or ADH1A or ADH7 or ADH1B or ADH5 or ADH4 or ADH1C. PMID 9862787, 11368003, 9799565.
- 20-COOH-LTB4 + 2 H+ + NADH ⇌ 20-oxo-LTB4 + H2O + NAD+ in the endoplasmic reticulum. MAR01134 (EC 1.2.1.3), encoded by ALDH3A2 or ALDH2 or ALDH1B1 or ALDH9A1 or ALDH7A1. PMID 9799565, 9862787, 11368003.
- 20-dihydroxy-LTB4 ⇌ 20-oxo-LTB4 + H2O in the endoplasmic reticulum. MAR01136, no gene assigned. PMID 9799565, 9862787, 11368003.
- 20-OH-LTB4 + H+ + NADPH + O2 → 20-dihydroxy-LTB4 + H2O + NADP+ in the endoplasmic reticulum. (6Z,8E,10E,14Z)-(5S,12R)-5,12-dihydroxyicosa-6,8,10,14-tetraenoate,[reduced NADPH---hemoprotein reductase]:oxygen oxidoreductase (20-hydroxylating) (EC 1.14.13.30), encoded by CYP4F11 or CYP4F22 or CYP4F2 or CYP4F8 or CYP4F3. PMID 9799565, 9862787, 11368003.
- 20-dihydroxy-LTB4 + H+ + NADPH + O2 → 20-trihydroxy-LTB4 + H2O + NADP+ in the endoplasmic reticulum. MAR01140 (EC 1.14.13.30), encoded by CYP4F11 or CYP4F22 or CYP4F2 or CYP4F8 or CYP4F3. PMID 9799565, 9862787, 11368003.
- 20-COOH-LTB4 + H+ + H2O ⇌ 20-trihydroxy-LTB4 in the endoplasmic reticulum. MAR01142, no gene assigned. PMID 9799565, 9862787, 11368003.
- 5-oxo-6-trans-LTB4 + H+ + NADPH ⇌ 6-trans-LTB4 + NADP+ in the cytosol. MAR01146 (EC 1.1.1.184), encoded by DHRS4 or CBR1 or CBR3. PMID 9694844.
- 5-oxo-6-trans-LTB4 + H+ + NADPH ⇌ 6-trans-LTB4 + NADP+ in the mitochondria. MAR01147 (EC 1.1.1.184), encoded by DHRS4 or CBR1 or CBR3. PMID 9694844.
- 5-oxo-6-trans-LTB4 + H+ + NADPH ⇌ 6-trans-LTB4 + NADP+ in the peroxisome. MAR01148 (EC 1.1.1.184), encoded by DHRS4 or CBR1 or CBR3. PMID 9694844.
- 5-oxo-6-trans-LTB4 + H+ + NADPH ⇌ 6,7-dihydro-5-oxo-LTB4 + NADP+ in the cytosol. MAR01149, encoded by CYP3A43 or CYP2D6 or CYP3A5 or CYP2C18 or CYP2E1 or CYP2J2 or CYP19A1 or CYP1B1 or CYP2C9 or CYP2C8 or CYP1A1 or CYP1A2 or CYP4B1 or CYP2U1 or CYP3A4 or CYP3A7 or CYP2S1 or CYP4F11 or CYP4Z1 or CYP4F12 or CYP4X1 or CYP4F8 or CYP2B6 or CYP2F1 or CYP2A13 or CYP2A7 or CYP2A6.
- 6,7-dihydro-5-oxo-LTB4 + H+ + NADPH ⇌ 6,7-dihydro-LTB4 + NADP+ in the cytosol. MAR01153 (EC 1.14.14.1), encoded by CYP3A43 or CYP2D6 or CYP3A5 or CYP2C18 or CYP2E1 or CYP2J2 or CYP19A1 or CYP1B1 or CYP2C9 or CYP2C8 or CYP1A1 or CYP1A2 or CYP4B1 or CYP2U1 or CYP3A4 or CYP3A7 or CYP2C19 or CYP2S1 or CYP4F11 or CYP4Z1 or CYP4F12 or CYP4X1 or CYP4F8 or CYP2B6 or CYP2F1 or CYP2A13 or CYP2A7 or CYP2A6. PMID 9694844.
- 6,7-dihydro-5-oxo-LTB4 + ATP + CoA → 5-oxo-12(R)-hydroxy-eicosa-(8E,10E,14Z)-trienoyl-CoA + AMP + PPi in the cytosol. MAR01157 (EC 6.2.1.3), encoded by ACSL4 or ACSBG1 or ACSL3 or ACSBG2 or SLC27A2 or ACSL1 or ACSL6 or ACSL5. PMID 9784915.
- 5-oxo-6-trans-LTB4 + H+ + NADPH ⇌ 6,7-dihydro-5-oxo-LTB4 + NADP+ in the mitochondria. MAR01150, encoded by CYP3A43 or CYP2D6 or CYP3A5 or CYP2C18 or CYP2E1 or CYP2J2 or CYP19A1 or CYP1B1 or CYP2C9 or CYP2C8 or CYP1A1 or CYP1A2 or CYP4B1 or CYP2U1 or CYP3A4 or CYP3A7 or CYP2S1 or CYP4F11 or CYP4Z1 or CYP4F12 or CYP4X1 or CYP4F8 or CYP2B6 or CYP2F1 or CYP2A13 or CYP2A7 or CYP2A6.
- 6,7-dihydro-5-oxo-LTB4 + H+ + NADPH ⇌ 6,7-dihydro-LTB4 + NADP+ in the mitochondria. MAR01154 (EC 1.14.14.1), encoded by CYP3A43 or CYP2D6 or CYP3A5 or CYP2C18 or CYP2E1 or CYP2J2 or CYP19A1 or CYP1B1 or CYP2C9 or CYP2C8 or CYP1A1 or CYP1A2 or CYP4B1 or CYP2U1 or CYP3A4 or CYP3A7 or CYP2C19 or CYP2S1 or CYP4F11 or CYP4Z1 or CYP4F12 or CYP4X1 or CYP4F8 or CYP2B6 or CYP2F1 or CYP2A13 or CYP2A7 or CYP2A6. PMID 9694844.
- 6,7-dihydro-5-oxo-LTB4 + ATP + CoA → 5-oxo-12(R)-hydroxy-eicosa-(8E,10E,14Z)-trienoyl-CoA + AMP + PPi in the mitochondria. MAR01158 (EC 6.2.1.3), encoded by ACSL4 or ACSBG1 or ACSL3 or ACSBG2 or SLC27A2 or ACSL1 or ACSL6 or ACSL5. PMID 9784915.
- 5-oxo-12(R)-hydroxy-eicosa-(8E,10E,14Z)-trienoyl-CoA + O2 → 5-oxo-12(R)-hydroxy-eicosa-(2E,8E,10E,14Z)-tetraenoyl-CoA + H2O2 in the mitochondria. MAR01161 (EC 1.3.3.6), encoded by ACOX3 or ACOX1. PMID 7649996.
- 5-oxo-12(R)-hydroxy-eicosa-(2E,8E,10E,14Z)-tetraenoyl-CoA + H2O → 3(S),12(R)-dihydroxy-5-oxo-eicosa-(8E,10E,14Z)-trienoyl-CoA in the mitochondria. MAR01163 (EC 4.2.1.17), encoded by HADHA. PMID 7649996.
- 3(S),12(R)-dihydroxy-5-oxo-eicosa-(8E,10E,14Z)-trienoyl-CoA + NAD+ → 3,5-dioxo-12(R)-hydroxy-eicosa-(8E,10E,14Z)-trienoyl-CoA + H+ + NADH in the mitochondria. MAR01165 (EC 1.1.1.35, 1.1.1.211), encoded by HSD17B10 and HADHA and HADH. PMID 7649996.
- 3,5-dioxo-12(R)-hydroxy-eicosa-(8E,10E,14Z)-trienoyl-CoA + CoA → 3-oxo-10(R)-hydroxy-octadeca-(6E,8E,12Z)-trienoyl-CoA + acetyl-CoA in the mitochondria. MAR01167 (EC 2.3.1.16, 1.1.1.211), encoded by HADHA and HADHB and ACAA2. PMID 7649996.
- 3-oxo-10(R)-hydroxy-octadeca-(6E,8E,12Z)-trienoyl-CoA + H2O → 3-oxo-10(R)-hydroxy-octadeca-(6E,8E,12Z)-trienoate + CoA + H+ in the mitochondria. MAR01170 (EC 3.1.2.2), encoded by ACOT7 or ACOT2 or BAAT or ACOT4 or ACOT1 or ACOT6. PMID 11673457.
- 5-oxo-6-trans-LTB4 + H+ + NADPH ⇌ 6,7-dihydro-5-oxo-LTB4 + NADP+ in the endoplasmic reticulum. MAR01151, encoded by CYP3A43 or CYP2D6 or CYP3A5 or CYP2C18 or CYP2E1 or CYP2J2 or CYP19A1 or CYP1B1 or CYP2C9 or CYP2C8 or CYP1A1 or CYP1A2 or CYP4B1 or CYP2U1 or CYP3A4 or CYP3A7 or CYP2S1 or CYP4F11 or CYP4Z1 or CYP4F12 or CYP4X1 or CYP4F8 or CYP2B6 or CYP2F1 or CYP2A13 or CYP2A7 or CYP2A6.
- 6,7-dihydro-5-oxo-LTB4 + H+ + NADPH ⇌ 6,7-dihydro-LTB4 + NADP+ in the endoplasmic reticulum. MAR01155 (EC 1.14.14.1), encoded by CYP3A43 or CYP2D6 or CYP3A5 or CYP2C18 or CYP2E1 or CYP2J2 or CYP19A1 or CYP1B1 or CYP2C9 or CYP2C8 or CYP1A1 or CYP1A2 or CYP4B1 or CYP2U1 or CYP3A4 or CYP3A7 or CYP2C19 or CYP2S1 or CYP4F11 or CYP4Z1 or CYP4F12 or CYP4X1 or CYP4F8 or CYP2B6 or CYP2F1 or CYP2A13 or CYP2A7 or CYP2A6. PMID 9694844.
- 6,7-dihydro-5-oxo-LTB4 + ATP + CoA → 5-oxo-12(R)-hydroxy-eicosa-(8E,10E,14Z)-trienoyl-CoA + AMP + PPi in the endoplasmic reticulum. MAR01159 (EC 6.2.1.3), encoded by ACSL4 or ACSBG1 or ACSL3 or ACSBG2 or SLC27A2 or ACSL1 or ACSL6 or ACSL5. PMID 9784915.
- 5-oxo-6-trans-LTB4 + H+ + NADPH ⇌ 6,7-dihydro-5-oxo-LTB4 + NADP+ in the peroxisome. MAR01152, encoded by CYP3A43 or CYP2D6 or CYP3A5 or CYP2C18 or CYP2E1 or CYP2J2 or CYP19A1 or CYP1B1 or CYP2C9 or CYP2C8 or CYP1A1 or CYP1A2 or CYP4B1 or CYP2U1 or CYP3A4 or CYP3A7 or CYP2S1 or CYP4F11 or CYP4Z1 or CYP4F12 or CYP4X1 or CYP4F8 or CYP2B6 or CYP2F1 or CYP2A13 or CYP2A7 or CYP2A6.
- 6,7-dihydro-5-oxo-LTB4 + H+ + NADPH ⇌ 6,7-dihydro-LTB4 + NADP+ in the peroxisome. MAR01156 (EC 1.14.14.1), encoded by CYP3A43 or CYP2D6 or CYP3A5 or CYP2C18 or CYP2E1 or CYP2J2 or CYP19A1 or CYP1B1 or CYP2C9 or CYP2C8 or CYP1A1 or CYP1A2 or CYP4B1 or CYP2U1 or CYP3A4 or CYP3A7 or CYP2C19 or CYP2S1 or CYP4F11 or CYP4Z1 or CYP4F12 or CYP4X1 or CYP4F8 or CYP2B6 or CYP2F1 or CYP2A13 or CYP2A7 or CYP2A6. PMID 9694844.
- 6,7-dihydro-5-oxo-LTB4 + ATP + CoA → 5-oxo-12(R)-hydroxy-eicosa-(8E,10E,14Z)-trienoyl-CoA + AMP + PPi in the peroxisome. MAR01160 (EC 6.2.1.3), encoded by ACSL4 or ACSBG1 or ACSL3 or ACSBG2 or SLC27A2 or ACSL1 or ACSL6 or ACSL5. PMID 9784915.
- 5-oxo-12(R)-hydroxy-eicosa-(8E,10E,14Z)-trienoyl-CoA + FAD → 5-oxo-12(R)-hydroxy-eicosa-(2E,8E,10E,14Z)-tetraenoyl-CoA + FADH2 in the peroxisome. MAR01162 (EC 1.3.3.6), encoded by ACOX3 or ACOX1. PMID 7649996.
- 5-oxo-12(R)-hydroxy-eicosa-(2E,8E,10E,14Z)-tetraenoyl-CoA + H2O → 3(S),12(R)-dihydroxy-5-oxo-eicosa-(8E,10E,14Z)-trienoyl-CoA in the peroxisome. MAR01164 (EC 4.2.1.17), encoded by HADHA and EHHADH and ECI1 and ECI2. PMID 7649996.
- 3(S),12(R)-dihydroxy-5-oxo-eicosa-(8E,10E,14Z)-trienoyl-CoA + NAD+ → 3,5-dioxo-12(R)-hydroxy-eicosa-(8E,10E,14Z)-trienoyl-CoA + H+ + NADH in the peroxisome. MAR01166 (EC 1.1.1.35, 1.1.1.211), encoded by ACAA1 and EHHADH and HSD17B4. PMID 7649996.
- 3,5-dioxo-12(R)-hydroxy-eicosa-(8E,10E,14Z)-trienoyl-CoA + CoA → 3-oxo-10(R)-hydroxy-octadeca-(6E,8E,12Z)-trienoyl-CoA + acetyl-CoA in the peroxisome. MAR01168 (EC 2.3.1.16), encoded by ACAA1 and MYO5B. PMID 7649996.
- 3-oxo-10(R)-hydroxy-octadeca-(6E,8E,12Z)-trienoyl-CoA + H2O → 3-oxo-10(R)-hydroxy-octadeca-(6E,8E,12Z)-trienoate + CoA + H+ in the peroxisome. MAR01171 (EC 3.1.2.2), encoded by ACOT7 or ACOT2 or BAAT or ACOT4 or ACOT1 or ACOT6. PMID 11673457.
- 5-oxo-(6E)-12-epi-LTB4 ⇌ 5-oxo-12-HETE in the cytosol. MAR01186, no gene assigned. PMID 1326548, 7929234.
- 5-oxo-(6E)-12-epi-LTB4 + H+ + NADPH ⇌ 6-trans-12-epi-LTB4 + NADP+ in the cytosol. MAR01190 (EC 1.1.1.184), encoded by DHRS4 or CBR1 or CBR3. PMID 9694844.
- 5-oxo-(6E)-12-epi-LTB4 + H+ + NADPH ⇌ 6-trans-12-epi-LTB4 + NADP+ in the mitochondria. MAR01191 (EC 1.1.1.184), encoded by DHRS4 or CBR1 or CBR3. PMID 9694844.
- 5-oxo-(6E)-12-epi-LTB4 + H+ + NADPH ⇌ 6-trans-12-epi-LTB4 + NADP+ in the peroxisome. MAR01192 (EC 1.1.1.184), encoded by DHRS4 or CBR1 or CBR3. PMID 9694844.
- 5-oxo-(6E)-12-epi-LTB4 + H+ + NADPH ⇌ 6,7-dihydro-5-oxo-12-epi-LTB4 + NADP+ in the cytosol. MAR01193 (EC 1.14.14.1), encoded by CYP3A43 or CYP2D6 or CYP3A5 or CYP2C18 or CYP2E1 or CYP2J2 or CYP19A1 or CYP1B1 or CYP2C9 or CYP2C8 or CYP1A1 or CYP1A2 or CYP4B1 or CYP2U1 or CYP3A4 or CYP3A7 or CYP2C19 or CYP2S1 or CYP4F11 or CYP4Z1 or CYP4F12 or CYP4X1 or CYP4F8 or CYP2B6 or CYP2F1 or CYP2A13 or CYP2A7 or CYP2A6. PMID 9694844.
- 6,7-dihydro-12-epi-LTB4 + NADP+ ⇌ 6,7-dihydro-5-oxo-12-epi-LTB4 + H+ + NADPH in the cytosol. MAR01197, no gene assigned.
- 6,7-dihydro-5-oxo-12-epi-LTB4 + ATP + CoA → 5-oxo-12(S)-hydroxy-eicosa-(8E,10E,14Z)-trienoyl-CoA + AMP + PPi in the cytosol. MAR01200 (EC 6.2.1.3), encoded by ACSL4 or ACSBG1 or ACSL3 or ACSBG2 or SLC27A2 or ACSL1 or ACSL6 or ACSL5. PMID 9784915.
- 5-oxo-(6E)-12-epi-LTB4 + H+ + NADPH ⇌ 6,7-dihydro-5-oxo-12-epi-LTB4 + NADP+ in the mitochondria. MAR01194 (EC 1.14.14.1), encoded by CYP3A43 or CYP2D6 or CYP3A5 or CYP2C18 or CYP2E1 or CYP2J2 or CYP19A1 or CYP1B1 or CYP2C9 or CYP2C8 or CYP1A1 or CYP1A2 or CYP4B1 or CYP2U1 or CYP3A4 or CYP3A7 or CYP2C19 or CYP2S1 or CYP4F11 or CYP4Z1 or CYP4F12 or CYP4X1 or CYP4F8 or CYP2B6 or CYP2F1 or CYP2A13 or CYP2A7 or CYP2A6. PMID 9694844.
- 6,7-dihydro-12-epi-LTB4 + NADP+ ⇌ 6,7-dihydro-5-oxo-12-epi-LTB4 + H+ + NADPH in the mitochondria. MAR01198, no gene assigned.
- 6,7-dihydro-5-oxo-12-epi-LTB4 + ATP + CoA → 5-oxo-12(S)-hydroxy-eicosa-(8E,10E,14Z)-trienoyl-CoA + AMP + PPi in the mitochondria. MAR01201 (EC 6.2.1.3), encoded by ACSL4 or ACSBG1 or ACSL3 or ACSBG2 or SLC27A2 or ACSL1 or ACSL6 or ACSL5. PMID 9784915.
- 5-oxo-12(S)-hydroxy-eicosa-(8E,10E,14Z)-trienoyl-CoA + O2 → 5-oxo-12(S)-hydroxy-eicosa-(2E,8E,10E,14Z)-tetraenoyl-CoA + H2O2 in the mitochondria. MAR01204 (EC 1.3.3.6), encoded by ACOX3 or ACOX1. PMID 7649996.
- 5-oxo-12(S)-hydroxy-eicosa-(2E,8E,10E,14Z)-tetraenoyl-CoA + H2O → 3(S),12(S)-dihydroxy-5-oxo-eicosa-(8E,10E,14Z)-trienoyl-CoA in the mitochondria. MAR01206 (EC 4.2.1.17), encoded by HADHA. PMID 7649996.
- 3(S),12(S)-dihydroxy-5-oxo-eicosa-(8E,10E,14Z)-trienoyl-CoA + NAD+ → 3,5-dioxo-12(S)-hydroxy-eicosa-(8E,10E,14Z)-trienoyl-CoA + H+ + NADH in the mitochondria. MAR01208 (EC 1.1.1.35, 1.1.1.211), encoded by HSD17B10 and HADHA and HADH. PMID 7649996.
- 3,5-dioxo-12(S)-hydroxy-eicosa-(8E,10E,14Z)-trienoyl-CoA + CoA → 3-oxo-10(S)-hydroxy-octadeca-(6E,8E,12Z)-trienoyl-CoA + acetyl-CoA in the mitochondria. MAR01210 (EC 2.3.1.16, 1.1.1.211), encoded by HADHA and HADHB and ACAA2. PMID 7649996.
- 3-oxo-10(S)-hydroxy-octadeca-(6E,8E,12Z)-trienoyl-CoA + H2O → 3-oxo-10(S)-hydroxy-octadeca-(6E,8E,12Z)-trienoate + CoA + H+ in the mitochondria. MAR01212 (EC 3.1.2.2), encoded by ACOT7 or ACOT2 or BAAT or ACOT4 or ACOT1 or ACOT6. PMID 11673457.
- 5-oxo-(6E)-12-epi-LTB4 + H+ + NADPH ⇌ 6,7-dihydro-5-oxo-12-epi-LTB4 + NADP+ in the endoplasmic reticulum. MAR01195 (EC 1.14.14.1), encoded by CYP3A43 or CYP2D6 or CYP3A5 or CYP2C18 or CYP2E1 or CYP2J2 or CYP19A1 or CYP1B1 or CYP2C9 or CYP2C8 or CYP1A1 or CYP1A2 or CYP4B1 or CYP2U1 or CYP3A4 or CYP3A7 or CYP2C19 or CYP2S1 or CYP4F11 or CYP4Z1 or CYP4F12 or CYP4X1 or CYP4F8 or CYP2B6 or CYP2F1 or CYP2A13 or CYP2A7 or CYP2A6. PMID 9694844.
- 6,7-dihydro-5-oxo-12-epi-LTB4 + ATP + CoA → 5-oxo-12(S)-hydroxy-eicosa-(8E,10E,14Z)-trienoyl-CoA + AMP + PPi in the endoplasmic reticulum. MAR01202 (EC 6.2.1.3), encoded by ACSL4 or ACSBG1 or ACSL3 or ACSBG2 or SLC27A2 or ACSL1 or ACSL6 or ACSL5. PMID 9784915.
- 5-oxo-(6E)-12-epi-LTB4 + H+ + NADPH ⇌ 6,7-dihydro-5-oxo-12-epi-LTB4 + NADP+ in the peroxisome. MAR01196 (EC 1.14.14.1), encoded by CYP3A43 or CYP2D6 or CYP3A5 or CYP2C18 or CYP2E1 or CYP2J2 or CYP19A1 or CYP1B1 or CYP2C9 or CYP2C8 or CYP1A1 or CYP1A2 or CYP4B1 or CYP2U1 or CYP3A4 or CYP3A7 or CYP2C19 or CYP2S1 or CYP4F11 or CYP4Z1 or CYP4F12 or CYP4X1 or CYP4F8 or CYP2B6 or CYP2F1 or CYP2A13 or CYP2A7 or CYP2A6. PMID 9694844.
- 6,7-dihydro-12-epi-LTB4 + NADP+ ⇌ 6,7-dihydro-5-oxo-12-epi-LTB4 + H+ + NADPH in the peroxisome. MAR01199, no gene assigned.
- 6,7-dihydro-5-oxo-12-epi-LTB4 + ATP + CoA → 5-oxo-12(S)-hydroxy-eicosa-(8E,10E,14Z)-trienoyl-CoA + AMP + PPi in the peroxisome. MAR01203 (EC 6.2.1.3), encoded by ACSL4 or ACSBG1 or ACSL3 or ACSBG2 or SLC27A2 or ACSL1 or ACSL6 or ACSL5. PMID 9784915.
- 5-oxo-12(S)-hydroxy-eicosa-(8E,10E,14Z)-trienoyl-CoA + FAD → 5-oxo-12(S)-hydroxy-eicosa-(2E,8E,10E,14Z)-tetraenoyl-CoA + FADH2 in the peroxisome. MAR01205 (EC 1.3.3.6), encoded by ACOX3 or ACOX1. PMID 7649996.
- 5-oxo-12(S)-hydroxy-eicosa-(2E,8E,10E,14Z)-tetraenoyl-CoA + H2O → 3(S),12(S)-dihydroxy-5-oxo-eicosa-(8E,10E,14Z)-trienoyl-CoA in the peroxisome. MAR01207 (EC 4.2.1.17), encoded by HADHA and EHHADH and ECI1 and ECI2. PMID 7649996.
- 3(S),12(S)-dihydroxy-5-oxo-eicosa-(8E,10E,14Z)-trienoyl-CoA + NAD+ → 3,5-dioxo-12(S)-hydroxy-eicosa-(8E,10E,14Z)-trienoyl-CoA + H+ + NADH in the peroxisome. MAR01209 (EC 1.1.1.35, 1.1.1.211), encoded by ACAA1 and EHHADH and HSD17B4. PMID 7649996.
- 3,5-dioxo-12(S)-hydroxy-eicosa-(8E,10E,14Z)-trienoyl-CoA + CoA → 3-oxo-10(S)-hydroxy-octadeca-(6E,8E,12Z)-trienoyl-CoA + acetyl-CoA in the peroxisome. MAR01211 (EC 2.3.1.16), encoded by ACAA1 and MYO5B. PMID 7649996.
- 3-oxo-10(S)-hydroxy-octadeca-(6E,8E,12Z)-trienoyl-CoA + H2O → 3-oxo-10(S)-hydroxy-octadeca-(6E,8E,12Z)-trienoate + CoA + H+ in the peroxisome. MAR01213 (EC 3.1.2.2), encoded by ACOT7 or ACOT2 or BAAT or ACOT4 or ACOT1 or ACOT6. PMID 11673457.
- 10,11-dihydro-LTB4 + H+ + NADPH + O2 → 20-OH-10,11-dihydro-LTB4 + H2O + NADP+ in the endoplasmic reticulum. MAR01235 (EC 1.14.13.30), encoded by CYP4F11 or CYP4F22 or CYP4F2 or CYP4F8 or CYP4F3. PMID 9862787, 8244977.
- 20-OH-10,11-dihydro-LTB4 + H+ + NADPH + O2 → 10,11-dihydro-20-dihydroxy-LTB4 + H2O + NADP+ in the endoplasmic reticulum. MAR01237 (EC 1.14.13.30), encoded by CYP4F11 or CYP4F22 or CYP4F2 or CYP4F8 or CYP4F3. PMID 9862787, 8244977.
- 10,11-dihydro-20-dihydroxy-LTB4 + H+ + NADPH + O2 → 10,11-dihydro-20-trihydroxy-LTB4 + H2O + NADP+ in the endoplasmic reticulum. MAR01239 (EC 1.14.13.30), encoded by CYP4F11 or CYP4F22 or CYP4F2 or CYP4F8 or CYP4F3. PMID 9862787, 8244977.
- 20-COOH-10,11-dihydro-LTB4 + NADP+ → 20-COOH-LTB4 + H+ + NADPH in the mitochondria. MAR01245 (EC 1.1.1.184), encoded by DHRS4 or CBR1 or CBR3. PMID 9862787, 8847485.
- 20-COOH-LTB4 + CoA + FAD + H2O + NAD+ → 18-COOH-LTB4 + acetyl-CoA + FADH2 + H+ + NADH in the mitochondria. MAR01247, no gene assigned.
- 20-COOH-LTB4 + ATP + CoA → 20-CoA-20-oxo-LTB4 + AMP + PPi in the mitochondria. MAR01249 (EC 6.2.1.3), encoded by ACSL4 or ACSBG1 or ACSL3 or ACSBG2 or SLC27A2 or ACSL1 or ACSL6 or ACSL5. PMID 9784915.
- 20-CoA-20-oxo-LTB4 + O2 → (18E)-20-oxo-20-CoA-LTB4 + H2O2 in the mitochondria. MAR01253 (EC 1.3.3.6), encoded by ACOX3 or ACOX1. PMID 12054595.
- (18E)-20-oxo-20-CoA-LTB4 + H2O → 20-CoA-20-oxo-18r-hydroxy-LTB4 in the mitochondria. MAR01255 (EC 4.2.1.17), encoded by HADHA. PMID 12054595.
- 20-CoA-20-oxo-18r-hydroxy-LTB4 + NAD+ → 18,20-dioxo-20-CoA-LTB4 + H+ + NADH in the mitochondria. MAR01257 (EC 1.1.1.35, 1.1.1.211), encoded by HSD17B10 and HADHA and HADH. PMID 12054595.
- 18,20-dioxo-20-CoA-LTB4 + CoA → 18-CoA-18-oxo-dinor-LTB4 + acetyl-CoA in the mitochondria. MAR01259 (EC 2.3.1.16, 1.1.1.211), encoded by HADHA and HADHB and ACAA2. PMID 12054595.
- 18-CoA-18-oxo-dinor-LTB4 + H2O → CoA + H+ + omega-carboxy-trinor-LTB4 in the mitochondria. MAR01261 (EC 3.1.2.2), encoded by ACOT7 or ACOT2 or BAAT or ACOT4 or ACOT1 or ACOT6. PMID 11673457.
- 20-COOH-10,11-dihydro-LTB4 + NADP+ → 20-COOH-LTB4 + H+ + NADPH in the peroxisome. MAR01246 (EC 1.1.1.184), encoded by DHRS4 or CBR1 or CBR3. PMID 9862787, 8847485.
- 20-COOH-LTB4 + ATP + CoA → 20-CoA-20-oxo-LTB4 + AMP + PPi in the peroxisome. MAR01251 (EC 6.2.1.3), encoded by ACSL4 or ACSBG1 or ACSL3 or ACSBG2 or SLC27A2 or ACSL1 or ACSL6 or ACSL5. PMID 9784915.
- 20-CoA-20-oxo-LTB4 + FAD → (18E)-20-oxo-20-CoA-LTB4 + FADH2 in the peroxisome. MAR01254 (EC 1.3.3.6), encoded by ACOX3 or ACOX1. PMID 12054595.
- (18E)-20-oxo-20-CoA-LTB4 + H2O → 20-CoA-20-oxo-18r-hydroxy-LTB4 in the peroxisome. MAR01256 (EC 4.2.1.17), encoded by HADHA and EHHADH and ECI1 and ECI2. PMID 12054595.
- 20-CoA-20-oxo-18r-hydroxy-LTB4 + NAD+ → 18,20-dioxo-20-CoA-LTB4 + H+ + NADH in the peroxisome. MAR01258 (EC 1.1.1.35, 1.1.1.211), encoded by ACAA1 and EHHADH and HSD17B4. PMID 12054595.
- 18,20-dioxo-20-CoA-LTB4 + CoA → 18-CoA-18-oxo-dinor-LTB4 + acetyl-CoA in the peroxisome. MAR01260 (EC 2.3.1.16), encoded by ACAA1 and MYO5B. PMID 12054595.
- 18-CoA-18-oxo-dinor-LTB4 + H2O → CoA + H+ + omega-carboxy-trinor-LTB4 in the peroxisome. MAR01262 (EC 3.1.2.2), encoded by ACOT7 or ACOT2 or BAAT or ACOT4 or ACOT1 or ACOT6. PMID 11673457.
- 20-COOH-LTB4 + ATP + CoA → 20-CoA-20-oxo-LTB4 + AMP + PPi in the endoplasmic reticulum. MAR01250 (EC 6.2.1.3), encoded by ACSL4 or ACSBG1 or ACSL3 or ACSBG2 or SLC27A2 or ACSL1 or ACSL6 or ACSL5. PMID 9784915.
- 10,11-dihydro-LTB4 + ATP + CoA → 10,11-dihydro-LTB4-CoA + AMP + PPi in the endoplasmic reticulum. MAR01265 (EC 6.2.1.3), encoded by ACSL4 or ACSBG1 or ACSL3 or ACSBG2 or SLC27A2 or ACSL1 or ACSL6 or ACSL5. PMID 9784915.
- H+ + leukotriene E4 + NADPH + O2 → 20-hydroxy-LTE4 + H2O + NADP+ in the peroxisome. (7E,9E,11Z,14Z)-(5S,6R)-6-(cystein-S-yl)-5-hydroxyicosa-7,9,11,14-tetraenoate,NADPH:oxygen oxidoreductase (20-hydroxylating) (EC 1.14.13.34), no gene assigned. PMID 12054595.
- 20-hydroxy-LTE4 + NAD+ → 20-oxo-LTE4 + H+ + NADH in the peroxisome. MAR01288 (EC 1.1.1.1), encoded by ADHFE1 or ADH6 or ADH1A or ADH7 or ADH1B or ADH5 or ADH4 or ADH1C. PMID 12054595.
- 20-oxo-LTE4 + H2O + NAD+ → 20-COOH-LTE4 + 2 H+ + NADH in the peroxisome. MAR01289 (EC 1.2.1.3), encoded by ALDH3A2 or ALDH2 or ALDH1B1 or ALDH9A1 or ALDH7A1. PMID 12054595.
- 20-COOH-LTE4 + ATP + CoA → 20-COOH-LTE4-CoA + AMP + PPi in the peroxisome. MAR01290 (EC 6.2.1.3), encoded by ACSL4 or ACSBG1 or ACSL3 or ACSBG2 or SLC27A2 or ACSL1 or ACSL6 or ACSL5. PMID 9784915.
- 20-COOH-LTE4-CoA + FAD → (18E)-20-oxo-20-CoA-LTE4 + FADH2 in the peroxisome. MAR01291 (EC 1.3.3.6), encoded by ACOX3 or ACOX1. PMID 12054595.
- (18E)-20-oxo-20-CoA-LTE4 + H2O → 18(R)-hydroxy-20-oxo-20-CoA-LTE4 in the peroxisome. MAR01292 (EC 4.2.1.17), encoded by HADHA and EHHADH and ECI1 and ECI2. PMID 12054595.
- 18(R)-hydroxy-20-oxo-20-CoA-LTE4 + NAD+ → 20-COOH-18-oxo-LTE4-CoA + H+ + NADH in the peroxisome. MAR01293 (EC 1.1.1.35, 1.1.1.211), encoded by ACAA1 and EHHADH and HSD17B4. PMID 12054595, 12054595.
- 20-COOH-18-oxo-LTE4-CoA + CoA → acetyl-CoA + omega-COOH-dinor-LTE4-CoA in the peroxisome. MAR01294 (EC 2.3.1.16), encoded by ACAA1 and MYO5B. PMID 12054595.
- 18-COOH-LTE4 + CoA + H+ ⇌ H2O + omega-COOH-dinor-LTE4-CoA in the peroxisome. MAR01295 (EC 3.1.2.2), encoded by ACOT7 or ACOT2 or BAAT or ACOT4 or ACOT1 or ACOT6. PMID 11673457.
- FAD + omega-COOH-dinor-LTE4-CoA → 18-COOH-(16E)-dinor-LTE5-CoA + FADH2 in the peroxisome. MAR01296 (EC 1.3.3.6), encoded by ACAA1 or ACOX3 or ACOX1 or ACOX2. PMID 12054595.
- 18-COOH-(15E)-dinor-LTE4-CoA + NADP+ ⇌ 18-COOH-(16E)-dinor-LTE5-CoA + H+ + NADPH in the peroxisome. MAR01297 (EC 1.3.1.34), encoded by DECR2. PMID 12054595.
- 16e-18-oxo-18-CoA-dinor-LTE4 ⇌ 18-COOH-(15E)-dinor-LTE4-CoA in the peroxisome. MAR01298 (EC 5.3.3.8), encoded by HADHA and EHHADH and ECI1 and ECI2. PMID 12054595.
- 16e-18-oxo-18-CoA-dinor-LTE4 + H2O → 16(S)-hydroxy-18-oxo-18-CoA-LTE4 in the peroxisome. MAR01299 (EC 4.2.1.17), encoded by HADHA and EHHADH and ECI1 and ECI2. PMID 12054595.
- 16(S)-hydroxy-18-oxo-18-CoA-LTE4 + NAD+ → 16,18-oxo-18-CoA-dinor-LTE4 + H+ + NADH in the peroxisome. MAR01300 (EC 1.1.1.35, 1.1.1.211), encoded by ACAA1 and EHHADH and HSD17B4. PMID 12054595, 12054595.
- 16e-18-oxo-18-CoA-dinor-LTE4 + CoA + H2O → acetyl-CoA + 5 H+ + omega-COOH-tetranor-LTE3-CoA in the peroxisome. MAR01301 (EC 2.3.1.16), encoded by ACAA1 and MYO5B.
- H+ + H2O + omega-COOH-tetranor-LTE3-CoA → CoA + omega-COOH-tetranor-LTE3 in the peroxisome. MAR01302 (EC 3.1.2.27, 2.3.1.65), encoded by ACOT8 or BAAT.
- FAD + 3 H+ + omega-COOH-tetranor-LTE3-CoA → (13E)-tetranor-16-oxo-16-CoA-LTE4 + FADH2 in the peroxisome. MAR01303 (EC 1.3.3.6), encoded by ACOX3 or ACOX1.
- (13E)-tetranor-16-oxo-16-CoA-LTE4 + H2O → (13E)-tetranor-16-carboxy-LTE4 + CoA + H+ in the peroxisome. MAR01304 (EC 3.1.2.2), encoded by ACOT7 or ACOT2 or BAAT or ACOT4 or ACOT1 or ACOT6. PMID 11673457.

Genes: LTA4H, RNPEP, LTC4S, GGT5, GGT1, GGTLC2, GGT7, GGTLC1, GGT6, DPEP1, DPEP3, DPEP2, ZDHHC6, HHAT, LPCAT2, NAT14, SH3GLB1, ZDHHC8, PNPLA3, NAA10, PORCN, ZDHHC15, PLA2G15, ZDHHC2, YKT6, NAT9, NAA40, LPCAT3, NAA50, NAA60, LPGAT1, MBOAT7, PLAAT2, NAT10, ZDHHC4, ESCO1, MBOAT2, NAT8, LPCAT1, ZDHHC7, ZDHHC5, ZDHHC1, ZDHHC12, ZDHHC3, ZDHHC19, NAT16, ZDHHC16, ESCO2, MBOAT1, LCLAT1, NAA20, ZDHHC24, ZDHHC14, ZDHHC21, LPCAT4, ZDHHC13, ZDHHC22, MBOAT4, ZDHHC20, DGAT2L6, ZDHHC23, SATL1, ZDHHC17, ZDHHC9, ZDHHC11, GLYATL3, ZDHHC18, ZDHHC11B, NAA80, ALOX5, ALOX12, HPGD, HSD17B14, HSD3B7, DHRS2, HTATIP2, RDH10, MDH1B, RDH12, CBR4, CTBP1, RDH13, BDH2, HSD11B1L, SDR9C7, SDR16C5, HSD11B2, SDR42E2, SDR42E1, WWOX, AKR1C1, ADH5, AKR1B10, HSD17B11, AKR1C4, HSD17B8, AKR1B15, RDH14, DHRS4, CBR1, CBR3, CYP4F11, CYP4F22, CYP4F2, CYP4F8, CYP4F3, MGST1, GSTO2, GSTP1, MGST2, GSTZ1, GSTT2B, GSTM1, GSTM5, GSTM3, MGST3, PTGES, GSTO1, HPGDS, GSTM4, GSTA4, GSTA3, GSTA5, GSTK1, GSTM2, GSTA1, GSTA2, ADHFE1, ADH6, ADH1A, ADH7, ADH1B, ADH4, ADH1C, ALDH3A2, ALDH2, ALDH1B1, ALDH9A1, ALDH7A1, CYP3A43, CYP2D6, CYP3A5, CYP2C18, CYP2E1, CYP2J2, CYP19A1, CYP1B1, CYP2C9, CYP2C8, CYP1A1, CYP1A2, CYP4B1, CYP2U1, CYP3A4, CYP3A7, CYP2S1, CYP4Z1, CYP4F12, CYP4X1, CYP2B6, CYP2F1, CYP2A13, CYP2A7, CYP2A6, CYP2C19, ACSL4, ACSBG1, ACSL3, ACSBG2, SLC27A2, ACSL1, ACSL6, ACSL5, ACOX3, ACOX1, HADHA, EHHADH, ECI1, ECI2, HSD17B10, HADH, ACAA1, HSD17B4, HADHB, ACAA2, MYO5B, ACOT7, ACOT2, BAAT, ACOT4, ACOT1, ACOT6, PTGR1, HSD17B12, TECRL, ACOX2, DECR2, ACOT8, GGTLC3